A KEGG organism pathway
Organism: Vibrio cholerae O1 M66-2 (Prokaryotes > Bacteria > other Gammaproteobacteria > Vibrio) (part 6 of 8)
Genes are placed on KEGG's reference pathway by orthology. The organism may not use every step.

Further reactions:
  5-Carboxymethyl-2-hydroxymuconate <=> 5-Carboxy-2-oxohept-3-enedioate (R04379, EC 5.3.3.10). Catalysed by 5-carboxymethyl-2-hydroxymuconate isomerase: VCM66_2589.
  1-Dephospho-KDO2-lipid A <=> 1-PEtN-KDO2-lipid A. Phosphatidylethanolamine + 1-Dephospho-KDO2-lipid A <=> Diacylglycerol + 1-PEtN-KDO2-lipid A (R12202, EC 2.7.8.43). Catalysed by lipid A ethanolaminephosphotransferase: VCM66_A1059.
  4'-Dephosphorylated 1-PEtN-KDO-lipid A <=> H. pylori KDO-lipid A. 4'-Dephosphorylated 1-PEtN-KDO-lipid A + H2O <=> H. pylori KDO-lipid A + (R)-3-(Tetradecanoyloxy)hexadecanoic acid (R12204, EC 3.1.1.-). Catalysed by lipid A 3-O-deacylase: VCM66_1790.
  L-Serine <=> Pyruvate. L-Serine <=> Pyruvate + Ammonia (R00220, EC 4.3.1.17, 4.3.1.19). Catalysed by L-serine dehydratase: sdaA-1 (VCM66_1255), sdaA-2 (VCM66_A0624); threonine dehydratase: ilvA.
  3-Aminopropanal <=> beta-Alanine. 3-Aminopropanal + NAD+ + H2O <=> beta-Alanine + NADH + H+ (R00904, EC 1.2.1.3). Catalysed by aldehyde dehydrogenase (NAD+): aldA-1.
  8-Amino-7-(carboxyamino)nonanoate <=> Dethiobiotin. 8-Amino-7-(carboxyamino)nonanoate + ATP <=> Dethiobiotin + ADP + Orthophosphate (R12934, EC 6.3.3.3). Catalysed by dethiobiotin synthetase: bioD.
  S-Adenosyl-L-methionine <=> S-Adenosyl-L-homocysteine. S-Adenosyl-L-methionine + DNA cytosine <=> S-Adenosyl-L-homocysteine + 5-Methylcytosine in DNA (R04858, EC 2.1.1.37). Catalysed by DNA (cytosine-5)-methyltransferase 1: VCM66_A0194.
  1D-myo-Inositol 3-phosphate <=> myo-Inositol. 1D-myo-Inositol 3-phosphate + H2O <=> myo-Inositol + Orthophosphate (R01187, EC 3.1.3.25). Catalysed by myo-inositol-1(or 4)-monophosphatase: VCM66_0703.
  N4-Acetylaminobutanal <=> 4-Acetamidobutanoate. N4-Acetylaminobutanal + NAD+ + H2O <=> 4-Acetamidobutanoate + NADH + H+ (R05050, EC 1.2.1.3). Catalysed by aldehyde dehydrogenase (NAD+): aldA-1.
  (S)-Malate <=> Pyruvate + CO2. (S)-Malate + NADP+ <=> Pyruvate + CO2 + NADPH + H+ (R00216, EC 1.1.1.40). Catalysed by malate dehydrogenase (oxaloacetate-decarboxylating)(NADP+): VCM66_2601.
  sn-Glycerol 3-phosphate <=> 1-Acyl-sn-glycerol 3-phosphate. sn-Glycerol 3-phosphate + Acyl-CoA <=> 1-Acyl-sn-glycerol 3-phosphate + CoA (R00851, EC 2.3.1.15). Catalysed by glycerol-3-phosphate O-acyltransferase: plsB (VCM66_0093).
  1-Acyl-sn-glycerol 3-phosphate <=> Phosphatidate. Phosphatidate + CoA <=> 1-Acyl-sn-glycerol 3-phosphate + Acyl-CoA (R02241, EC 2.3.1.51). Catalysed by 1-acyl-sn-glycerol-3-phosphate acyltransferase: plsC (VCM66_2435).
  2,5-Dioxopentanoate <=> 2-Oxoglutarate. 2,5-Dioxopentanoate + NADP+ + H2O <=> 2-Oxoglutarate + NADPH + H+ (R00264, EC 1.2.1.3). Catalysed by aldehyde dehydrogenase (NAD+): aldA-1.
  (S)-1-Pyrroline-5-carboxylate <=> L-Proline. L-Proline + NAD+ <=> (S)-1-Pyrroline-5-carboxylate + NADH + H+ (R01248, EC 1.5.1.2). Catalysed by pyrroline-5-carboxylate reductase: proC.
  1,6-Anhydro-N-acetyl-beta-muramate <=> N-Acetylmuramic acid 6-phosphate. ATP + 1,6-Anhydro-N-acetyl-beta-muramate + H2O <=> ADP + N-Acetylmuramic acid 6-phosphate (R12755, EC 2.7.1.170). Catalysed by anhydro-N-acetylmuramic acid kinase: VCM66_0649.
  Prephenate <=> 3-(4-Hydroxyphenyl)pyruvate. Prephenate + NAD+ <=> 3-(4-Hydroxyphenyl)pyruvate + CO2 + NADH + H+ (R01728, EC 1.3.1.12). Catalysed by chorismate mutase / prephenate dehydrogenase: tyrA.
  Succinate semialdehyde <=> Succinate. Succinate semialdehyde + NAD+ + H2O <=> Succinate + NADH + H+ (R00713, EC 1.2.1.16). Catalysed by succinate-semialdehyde dehydrogenase / glutarate-semialdehyde dehydrogenase: gabD.
  Succinate semialdehyde <=> Succinate. Succinate semialdehyde + NADP+ + H2O <=> Succinate + NADPH + H+ (R00714, EC 1.2.1.16, 1.2.1.79). Catalysed by succinate-semialdehyde dehydrogenase / glutarate-semialdehyde dehydrogenase: gabD.
  Prephenate <=> L-Arogenate. Oxaloacetate + L-Arogenate <=> L-Aspartate + Prephenate (R01731, EC 2.6.1.57). Catalysed by aromatic-amino-acid transaminase: aspC.
  alpha-D-Glucose 6-phosphate <=> D-Glucose 1-phosphate. D-Glucose 1-phosphate <=> alpha-D-Glucose 6-phosphate (R00959, EC 5.4.2.2). Catalysed by phosphoglucomutase: pgm.
  L-Ornithine <=> D-Ornithine (R00672, EC 5.1.1.10). Catalysed by amino-acid racemase: VCM66_1267.
  L-Arogenate <=> L-Phenylalanine. L-Arogenate <=> L-Phenylalanine + H2O + CO2 (R00691, EC 4.2.1.51). Catalysed by chorismate mutase / prephenate dehydratase: pheA.
  N-Acetyl-D-glucosamine <=> N-Acetyl-D-glucosamine 6-phosphate. ATP + N-Acetyl-D-glucosamine <=> ADP + N-Acetyl-D-glucosamine 6-phosphate (R01201, EC 2.7.1.59). Catalysed by N-acetylglucosamine kinase: VCM66_1474.
  L-Ornithine <=> Putrescine. L-Ornithine <=> Putrescine + CO2 (R00670, EC 4.1.1.17). Catalysed by ornithine decarboxylase: speF (VCM66_A1021).
  Hexadecanoic acid <=> Palmitoyl-CoA. ATP + Hexadecanoic acid + CoA <=> AMP + Palmitoyl-CoA + Diphosphate (R01280, EC 6.2.1.3). Catalysed by long-chain-fatty-acid---CoA ligase: rfbL (VCM66_0237), fadD (VCM66_1909), VCM66_2264, VCM66_2406.
  D-Ribose 5-phosphate <=> 5-Phospho-alpha-D-ribose 1-diphosphate. ATP + D-Ribose 5-phosphate <=> AMP + 5-Phospho-alpha-D-ribose 1-diphosphate (R01049, EC 2.7.6.1). Catalysed by ribose-phosphate pyrophosphokinase: prsA (VCM66_2106).
  2-Oxoadipate <=> Glutaryl-CoA. 2-Oxoadipate + CoA + NAD+ <=> Glutaryl-CoA + CO2 + NADH + H+ (R01933, EC 1.2.1.-). Catalysed by dihydrolipoyl dehydrogenase: lpdA, VCM66_2558; 2-oxoglutarate dehydrogenase E2 component (dihydrolipoamide succinyltransferase): sucB.
  Malonyl-[acyl-carrier protein] + Hexadecanoyl-[acp] <=> 3-Oxostearoyl-[acp]. Hexadecanoyl-[acp] + Malonyl-[acyl-carrier protein] <=> 3-Oxostearoyl-[acp] + Acyl-carrier protein + CO2 (R07762, EC 2.3.1.179, 2.3.1.41). Catalysed by 3-oxoacyl-[acyl-carrier-protein] synthase I: fabB; 3-oxoacyl-[acyl-carrier-protein] synthase II: fabF.
  3-Oxostearoyl-[acp] <=> (3R)-3-Hydroxyoctadecanoyl-[acyl-carrier protein]. 3-Oxostearoyl-[acp] + NADPH + H+ <=> (3R)-3-Hydroxyoctadecanoyl-[acyl-carrier protein] + NADP+ (R07763, EC 1.1.1.100). Catalysed by 3-oxoacyl-[acyl-carrier protein] reductase: fabG.
  (3R)-3-Hydroxyoctadecanoyl-[acyl-carrier protein] <=> (2E)-Octadecenoyl-[acp]. (3R)-3-Hydroxyoctadecanoyl-[acyl-carrier protein] <=> (2E)-Octadecenoyl-[acp] + H2O (R07764, EC 2.3.1.-, 4.2.1.-). Catalysed by 3-hydroxyacyl-[acyl-carrier-protein] dehydratase: fabZ.
  Octanoic acid <=> [Lipoyl-carrier protein E2]-N6-octanoyl-L-lysine. ATP + Octanoic acid + Lipoyl-carrier protein E2 <=> [Lipoyl-carrier protein E2]-N6-octanoyl-L-lysine + AMP + Diphosphate (R12429, EC 6.3.1.20). Catalysed by lipoate---protein ligase: lplA (VCM66_1343).
  CoA <=> Acyl-carrier protein. CoA + Apo-[acyl-carrier protein] <=> Adenosine 3',5'-bisphosphate + Acyl-carrier protein (R01625, EC 2.7.8.7). Catalysed by holo-[acyl-carrier protein] synthase: acpS (VCM66_2380); enterobactin synthetase component D / holo-[acyl-carrier protein] synthase: vibD (VCM66_0738).
  Acyl-carrier protein <=> Pantetheine 4'-phosphate. Acyl-carrier protein + H2O <=> Pantetheine 4'-phosphate + Apo-[acyl-carrier protein] (R01623, EC 3.1.4.14). Catalysed by acyl carrier protein phosphodiesterase: VCM66_A0728.
  Pantetheine 4'-phosphate <=> Dephospho-CoA. Dephospho-CoA + H2O <=> Pantetheine 4'-phosphate + AMP (R03036, EC 3.6.1.9). Catalysed by nucleoside triphosphate diphosphatase: mazG (VCM66_2373).
  Acetoacetyl-CoA <=> Acetoacetate. ATP + Acetoacetate + CoA <=> AMP + Diphosphate + Acetoacetyl-CoA (R01357, EC 6.2.1.16). Catalysed by acetoacetyl-CoA synthetase: acs-2 (VCM66_A0788).
  (S)-3-Hydroxybutanoyl-CoA <=> (R)-3-Hydroxybutanoyl-CoA (R03276, EC 5.1.2.3). Catalysed by 3-hydroxyacyl-CoA dehydrogenase / enoyl-CoA hydratase / 3-hydroxybutyryl-CoA epimerase: yfcX; 3-hydroxyacyl-CoA dehydrogenase / enoyl-CoA hydratase / 3-hydroxybutyryl-CoA epimerase / enoyl-CoA isomerase: fadB.
  (R)-3-Hydroxybutanoyl-CoA <=> Poly-beta-hydroxybutyrate. n (R)-3-Hydroxybutanoyl-CoA <=> Poly-beta-hydroxybutyrate + n CoA (R04254, EC 2.3.1.304). Catalysed by poly[(R)-3-hydroxyalkanoate] polymerase subunit PhaC: phaC (VCM66_A0646).
  Crotonoyl-CoA <=> Butanoyl-CoA. Butanoyl-CoA + NAD+ <=> Crotonoyl-CoA + NADH + H+ (R01171, EC 1.3.1.44). Catalysed by enoyl-[acyl-carrier protein] reductase / trans-2-enoyl-CoA reductase (NAD+): VCM66_1678, VCM66_A0743.
  Propanoyl-CoA <=> Propanoyl phosphate. Propanoyl-CoA + Orthophosphate <=> Propanoyl phosphate + CoA (R00921, EC 2.3.1.8). Catalysed by phosphate acetyltransferase: pta.
  Propanoyl-CoA <=> 2-Methylacetoacetyl-CoA. Propanoyl-CoA + Acetyl-CoA <=> CoA + 2-Methylacetoacetyl-CoA (R00927, EC 2.3.1.16). Catalysed by acetyl-CoA acyltransferase: hadHB, fadA.
  Fumarate <=> L-Aspartate. L-Aspartate <=> Fumarate + Ammonia (R00490, EC 4.3.1.1). Catalysed by aspartate ammonia-lyase: aspA (VCM66_2618).
  L-Glutamate <=> L-Glutamine. L-Glutamine + H2O <=> L-Glutamate + Ammonia (R00256, EC 3.5.1.2, 6.3.5.5). Catalysed by glutaminase: VCM66_0439; carbamoyl-phosphate synthase large subunit: carB; carbamoyl-phosphate synthase small subunit: carA.
  L-Glutamate <=> D-Glutamate (R00260, EC 5.1.1.3). Catalysed by glutamate racemase: murI (VCM66_0157).
  2-Oxoglutarate <=> L-Glutamate. 2 L-Glutamate + NADP+ <=> L-Glutamine + 2-Oxoglutarate + NADPH + H+ (R00114, EC 1.4.1.13). Catalysed by glutamate synthase (NADPH) large chain: gltB-1, gltB-2; glutamate synthase (NADPH) small chain: gltD-1, gltD-2.
  L-Glutamate <=> (S)-1-Pyrroline-5-carboxylate. (S)-1-Pyrroline-5-carboxylate + NAD+ + 2 H2O <=> L-Glutamate + NADH + H+ (R00707, EC 1.2.1.88). Catalysed by RHH-type transcriptional regulator, proline utilization regulon repressor / proline dehydrogenase / delta 1-pyrroline-5-carboxylate dehydrogenase: putA.
  2-Oxoglutarate <=> L-Glutamate. L-Glutamate + NAD+ + H2O <=> 2-Oxoglutarate + Ammonia + NADH + H+ (R00243, EC 1.4.1.2). Catalysed by glutamate dehydrogenase: VCM66_1435.
  (4R)-4-Hydroxy-2-oxoglutarate <=> L-erythro-4-Hydroxyglutamate. L-erythro-4-Hydroxyglutamate + 2-Oxoglutarate <=> (4R)-4-Hydroxy-2-oxoglutarate + L-Glutamate (R05052, EC 2.6.1.1). Catalysed by aspartate aminotransferase: VCM66_A0472.
  L-erythro-4-Hydroxyglutamate <=> L-1-Pyrroline-3-hydroxy-5-carboxylate. L-1-Pyrroline-3-hydroxy-5-carboxylate + NAD+ + 2 H2O <=> L-erythro-4-Hydroxyglutamate + NADH + H+ (R04444, EC 1.2.1.88). Catalysed by RHH-type transcriptional regulator, proline utilization regulon repressor / proline dehydrogenase / delta 1-pyrroline-5-carboxylate dehydrogenase: putA.
  L-erythro-4-Hydroxyglutamate <=> L-1-Pyrroline-3-hydroxy-5-carboxylate. L-1-Pyrroline-3-hydroxy-5-carboxylate + NADP+ + 2 H2O <=> L-erythro-4-Hydroxyglutamate + NADPH + H+ (R04445, EC 1.2.1.88). Catalysed by RHH-type transcriptional regulator, proline utilization regulon repressor / proline dehydrogenase / delta 1-pyrroline-5-carboxylate dehydrogenase: putA.
  L-erythro-4-Hydroxyglutamate <=> L-4-Hydroxyglutamate semialdehyde. L-erythro-4-Hydroxyglutamate + NADH + H+ <=> L-4-Hydroxyglutamate semialdehyde + NAD+ + H2O (R05051, EC 1.2.1.88). Catalysed by RHH-type transcriptional regulator, proline utilization regulon repressor / proline dehydrogenase / delta 1-pyrroline-5-carboxylate dehydrogenase: putA.
  L-Serine + Glyoxylate <=> Glycine + Hydroxypyruvate. L-Serine + Pyruvate <=> Hydroxypyruvate + L-Alanine (R00585, EC 2.6.1.51). Catalysed by alanine-glyoxylate transaminase / serine-glyoxylate transaminase / serine-pyruvate transaminase: VCM66_0377.
  Glycine <=> L-2-Amino-3-oxobutanoic acid. Acetyl-CoA + Glycine <=> CoA + L-2-Amino-3-oxobutanoic acid (R00371, EC 2.3.1.29). Catalysed by glycine C-acetyltransferase: kbl (VCM66_A0846).
  Glycine <=> L-Threonine. L-Threonine <=> Glycine + Acetaldehyde (R00751, EC 4.1.2.48). Catalysed by threonine aldolase: ybjU (VCM66_A0724).
  L-Threonine <=> L-2-Amino-3-oxobutanoic acid. L-Threonine + NAD+ <=> L-2-Amino-3-oxobutanoic acid + NADH + H+ (R01465, EC 1.1.1.103). Catalysed by threonine 3-dehydrogenase: tdh (VCM66_A0845).
  Pyruvate <=> (S)-Lactate. (S)-Lactate + 2 Ferricytochrome c <=> Pyruvate + 2 Ferrocytochrome c + 2 H+ (R00196, EC 1.1.2.3). Catalysed by L-lactate dehydrogenase (cytochrome): lldD (VCM66_A0943).
  Acetate <=> Acetyl adenylate. ATP + Acetate <=> Diphosphate + Acetyl adenylate (R00316, EC 6.2.1.1). Catalysed by acetyl-CoA synthetase: acs-1.
  Acetyl adenylate <=> Acetyl-CoA. Acetyl adenylate + CoA <=> AMP + Acetyl-CoA (R00236, EC 6.2.1.1). Catalysed by acetyl-CoA synthetase: acs-1.
  Acetaldehyde <=> Acetate. Acetaldehyde + NAD+ + H2O <=> Acetate + NADH + H+ (R00710, EC 1.2.1.3). Catalysed by aldehyde dehydrogenase (NAD+): aldA-1.
  Acetaldehyde <=> Acetate. Acetaldehyde + NADP+ + H2O <=> Acetate + NADPH + H+ (R00711, EC 1.2.1.-). Catalysed by aldehyde dehydrogenase: aldA-2 (VCM66_1742).
  Acetaldehyde <=> Phosphonoacetaldehyde. Phosphonoacetaldehyde + H2O <=> Acetaldehyde + Orthophosphate (R00747, EC 3.11.1.1). Catalysed by phosphonoacetaldehyde hydrolase: phnX (VCM66_A0564).
  Acetyl phosphate <=> Acetate. Acetyl phosphate + H2O <=> Acetate + Orthophosphate (R00317, EC 3.6.1.7). Catalysed by acylphosphatase: VCM66_1310.
  Pyruvate <=> Acetyl-CoA. Acetyl-CoA + Formate <=> CoA + Pyruvate (R00212, EC 2.3.1.54). Catalysed by formate C-acetyltransferase: pflB (VCM66_1789).
  Pyruvate <=> (R)-Lactate. (R)-Lactate + Acceptor <=> Pyruvate + Reduced acceptor (R00297, EC 1.1.99.6). Catalysed by D-lactate dehydrogenase: VCM66_A0944.
  Pyruvate <=> (R)-Lactate. (R)-Lactate + NAD+ <=> Pyruvate + NADH + H+ (R00704, EC 1.1.1.28). Catalysed by D-lactate dehydrogenase: ldhA (VCM66_A0188).
  Pyruvate <=> L-Cysteine. L-Cysteine + H2O <=> Hydrogen sulfide + Pyruvate + Ammonia (R00782, EC 4.4.1.13). Catalysed by cysteine-S-conjugate beta-lyase: metC.
  L-Cystine <=> Thiocysteine. L-Cystine + H2O <=> Pyruvate + Ammonia + Thiocysteine (R02408, EC 4.4.1.13). Catalysed by cysteine-S-conjugate beta-lyase: metC.
  L-Cysteate <=> 3-Sulfopyruvate. L-Cysteate + 2-Oxoglutarate <=> 3-Sulfopyruvate + L-Glutamate (R02433, EC 2.6.1.1). Catalysed by aspartate aminotransferase: VCM66_A0472.
  D-Alanine <=> D-Alanyl-D-alanine. ATP + 2 D-Alanine <=> ADP + Orthophosphate + D-Alanyl-D-alanine (R01150, EC 6.3.2.4). Catalysed by D-alanine-D-alanine ligase: ddlA (VCM66_A0531).
  Pyruvate <=> Mercaptopyruvate. Mercaptopyruvate + Thioredoxin <=> Hydrogen sulfide + Pyruvate + Thioredoxin disulfide (R03105, EC 2.8.1.2). Catalysed by thiosulfate/3-mercaptopyruvate sulfurtransferase: VCM66_A0578.
  L-Cysteine <=> D-Cysteine (R00903, EC 5.1.1.10). Catalysed by amino-acid racemase: VCM66_1267.
  3-Sulfinylpyruvate <=> 3-Sulfino-L-alanine. 3-Sulfino-L-alanine + 2-Oxoglutarate <=> 3-Sulfinylpyruvate + L-Glutamate (R02619, EC 2.6.1.1). Catalysed by aspartate aminotransferase: VCM66_A0472.
  L-Cysteine + [Enzyme]-cysteine <=> [Enzyme]-S-sulfanylcysteine. [Enzyme]-cysteine + L-Cysteine <=> [Enzyme]-S-sulfanylcysteine + L-Alanine (R07460, EC 2.8.1.7). Catalysed by cysteine desulfurase: VCM66_0706.
  Mercaptopyruvate <=> L-Cysteine. L-Cysteine + 2-Oxoglutarate <=> Mercaptopyruvate + Glutamate (R00896, EC 2.6.1.1). Catalysed by aspartate aminotransferase: VCM66_A0472.
  Methylglyoxal <=> Hydroxyacetone. Methylglyoxal + NADPH + H+ <=> Hydroxyacetone + NADP+ (R02528, EC 1.1.1.-). Catalysed by NADP-dependent alcohol dehydrogenase: VCM66_A0660.
  Phosphoenolpyruvate <=> Pyruvate. Nucleoside triphosphate + Pyruvate <=> NDP + Phosphoenolpyruvate (R02320, EC 2.7.1.40). Catalysed by pyruvate kinase: pykF, pykA-1, pykA-2.
  Oxaloacetate <=> L-Aspartate. L-Aspartate + H2O + Oxygen <=> Oxaloacetate + Ammonia + Hydrogen peroxide (R00357, EC 1.4.3.16). Catalysed by L-aspartate oxidase: nadB.
  Oxaloacetate <=> Pyruvate. Oxaloacetate + 2 Sodium cation <=> Pyruvate + CO2 + 2 Sodium cation (R12212, EC 7.2.4.2). Catalysed by oxaloacetate decarboxylase (Na+ extruding) subunit alpha: oadA-1 (VCM66_0508), oadA-2 (VCM66_0751); oxaloacetate decarboxylase (Na+ extruding) subunit gamma: VCM66_0507, VCM66_0752; carboxybiotin decarboxylase: oadB-1 (VCM66_0509), oadB-2 (VCM66_0750).
  Glyoxylate <=> Glycolate. Glycolate + NAD+ <=> Glyoxylate + NADH + H+ (R00717, EC 1.1.1.29). Catalysed by glycerate dehydrogenase: VCM66_2426.
  2-Oxoglutarate <=> Succinyl-CoA. 2-Oxoglutarate + CoA + NAD+ <=> Succinyl-CoA + CO2 + NADH + H+ (R08549, EC 1.2.1.105). Catalysed by 2-oxoglutarate dehydrogenase E1 component: sucA; dihydrolipoyl dehydrogenase: lpdA, VCM66_2558; 2-oxoglutarate dehydrogenase E2 component (dihydrolipoamide succinyltransferase): sucB.
  D-Glutamate <=> D-Glutamine. D-Glutamine + H2O <=> D-Glutamate + Ammonia (R01579, EC 3.5.1.2). Catalysed by glutaminase: VCM66_0439.
  L-Glutamine <=> D-Glutamine (R00579, EC 5.1.1.10). Catalysed by amino-acid racemase: VCM66_1267.
  2-Methylprop-2-enoyl-CoA <=> (S)-3-Hydroxyisobutyryl-CoA. 2-Methylprop-2-enoyl-CoA + H2O <=> (S)-3-Hydroxyisobutyryl-CoA (R04224, EC 4.2.1.17). Catalysed by 3-hydroxyacyl-CoA dehydrogenase / enoyl-CoA hydratase / 3-hydroxybutyryl-CoA epimerase: yfcX; 3-hydroxyacyl-CoA dehydrogenase / enoyl-CoA hydratase / 3-hydroxybutyryl-CoA epimerase / enoyl-CoA isomerase: fadB.
  (S)-3-Hydroxyisobutyrate <=> (S)-Methylmalonate semialdehyde. (S)-3-Hydroxyisobutyrate + NAD+ <=> (S)-Methylmalonate semialdehyde + NADH + H+ (R05066, EC 1.1.1.31). Catalysed by 3-hydroxyisobutyrate dehydrogenase: VCM66_A0007.
  (S)-Methylmalonate semialdehyde <=> Methylmalonate. (S)-Methylmalonate semialdehyde + NAD+ + H2O <=> Methylmalonate + NADH + H+ (R03869, EC 1.2.1.3). Catalysed by aldehyde dehydrogenase (NAD+): aldA-1.
  D-Phenylalanine <=> Phenylpyruvate. D-Phenylalanine + H2O + Quinone <=> Phenylpyruvate + Ammonia + Hydroquinone (R01374, EC 1.4.5.1). Catalysed by D-amino-acid dehydrogenase: dadA (VCM66_0744).
  Phenylpyruvate <=> 2-Hydroxyphenylacetate. Phenylpyruvate + Oxygen <=> 2-Hydroxyphenylacetate + CO2 (R01372, EC 1.13.11.27). Catalysed by 4-hydroxyphenylpyruvate dioxygenase: hppD.
  L-Phenylalanine <=> 2-Phenylacetamide. L-Phenylalanine + Oxygen <=> 2-Phenylacetamide + CO2 (R00698, EC 1.11.1.21). Catalysed by catalase-peroxidase: perA (VCM66_1501).
  L-Phenylalanine <=> L-Tyrosine. Tetrahydrobiopterin + L-Phenylalanine + Oxygen <=> Dihydrobiopterin + L-Tyrosine + H2O (R01795, EC 1.14.16.1). Catalysed by phenylalanine-4-hydroxylase: phhA (VCM66_A0787).
  4-Coumaryl alcohol <=> p-Hydroxyphenyl lignin (R04007, EC 1.11.1.21). Catalysed by catalase-peroxidase: perA.
  Coniferyl alcohol <=> Guaiacyl lignin (R02596, EC 1.11.1.21). Catalysed by catalase-peroxidase: perA.
  Sinapyl alcohol <=> Syringyl lignin (R03919, EC 1.11.1.21). Catalysed by catalase-peroxidase: perA.
  Itaconate <=> Itaconyl-CoA. ATP + Itaconate + CoA <=> ADP + Orthophosphate + Itaconyl-CoA (R02404, EC 6.2.1.5). Catalysed by succinyl-CoA synthetase alpha subunit: sucD; succinyl-CoA synthetase beta subunit: sucC.
  Glycerone phosphate <=> Methylglyoxal. Glycerone phosphate <=> Methylglyoxal + Orthophosphate (R01016, EC 4.2.3.3). Catalysed by methylglyoxal synthase: mgsA (VCM66_A0669).
  GTP <=> GMP. GTP + H2O <=> GMP + Diphosphate (R00426, EC 3.6.1.9). Catalysed by nucleoside triphosphate diphosphatase: mazG.
  GTP <=> Guanosine 3'-diphosphate 5'-triphosphate. ATP + GTP <=> AMP + Guanosine 3'-diphosphate 5'-triphosphate (R00429, EC 2.7.6.5). Catalysed by GTP pyrophosphokinase: relA (VCM66_2374); GTP diphosphokinase / guanosine-3',5'-bis(diphosphate) 3'-diphosphatase: spoT (VCM66_2630).
  Guanosine 3'-diphosphate 5'-triphosphate <=> Guanosine 3',5'-bis(diphosphate). Guanosine 3'-diphosphate 5'-triphosphate + H2O <=> Guanosine 3',5'-bis(diphosphate) + Orthophosphate (R03409, EC 3.6.1.11, 3.6.1.40). Catalysed by exopolyphosphatase / guanosine-5'-triphosphate,3'-diphosphate pyrophosphatase: gppA (VCM66_0289), ppx (VCM66_0680).
  Guanosine 3',5'-bis(diphosphate) <=> GDP. Guanosine 3',5'-bis(diphosphate) + H2O <=> GDP + Diphosphate (R00336, EC 3.1.7.2). Catalysed by GTP diphosphokinase / guanosine-3',5'-bis(diphosphate) 3'-diphosphatase: spoT.
  GDP <=> GTP. GTP + Pyruvate <=> GDP + Phosphoenolpyruvate (R00430, EC 2.7.1.40). Catalysed by pyruvate kinase: pykF, pykA-1, pykA-2.
  GTP <=> 3',5'-Cyclic GMP. GTP <=> 3',5'-Cyclic GMP + Diphosphate (R00434, EC 4.6.1.1). Catalysed by adenylate cyclase, class 1: cyaA (VCM66_0122).
  GMP <=> Guanosine. ATP + Guanosine <=> ADP + GMP (R01228, EC 2.7.1.73). Catalysed by inosine kinase: gsk-1 (VCM66_1085), gsk-2 (VCM66_A0760).
  Guanine <=> GMP. GMP + Diphosphate <=> Guanine + 5-Phospho-alpha-D-ribose 1-diphosphate (R01229, EC 2.4.2.22, 2.4.2.8). Catalysed by hypoxanthine phosphoribosyltransferase: hpt (VCM66_0543); xanthine phosphoribosyltransferase: gpt (VCM66_2200).
  Xanthine <=> Xanthosine 5'-phosphate. Xanthosine 5'-phosphate + Diphosphate <=> Xanthine + 5-Phospho-alpha-D-ribose 1-diphosphate (R02142, EC 2.4.2.22, 2.4.2.8). Catalysed by hypoxanthine phosphoribosyltransferase: hpt; xanthine phosphoribosyltransferase: gpt.
  Xanthosine 5'-phosphate <=> Xanthosine. Xanthosine 5'-phosphate + H2O <=> Xanthosine + Orthophosphate (R02719, EC 3.1.3.5). Catalysed by 5'-nucleotidase: VCM66_A0504; 5'/3'-nucleotidase: surE; 5'-nucleotidase / UDP-sugar diphosphatase: ushA.
  Xanthosine <=> Xanthine. Xanthosine + Orthophosphate <=> Xanthine + alpha-D-Ribose 1-phosphate (R02297, EC 2.4.2.1). Catalysed by purine-nucleoside phosphorylase: deoD-1, deoD-2; purine/pyrimidine-nucleoside phosphorylase: VCM66_A0930.
  GTP <=> dGTP. dGTP + Thioredoxin disulfide + H2O <=> GTP + Thioredoxin (R02020, EC 1.17.4.2). Catalysed by ribonucleoside-triphosphate reductase (thioredoxin): nrdD (VCM66_A0470).
  dGTP <=> dGMP. dGTP + H2O <=> dGMP + Diphosphate (R01855, EC 3.6.1.-). Catalysed by XTP/dITP diphosphohydrolase: VCM66_0441.
  dGTP <=> Deoxyguanosine. dGTP + H2O <=> Deoxyguanosine + Triphosphate (R01856, EC 3.1.5.1). Catalysed by dGTPase: dgt (VCM66_1903).
  Deoxyguanosine <=> dGMP. dGMP + H2O <=> Deoxyguanosine + Orthophosphate (R01968, EC 3.1.3.5, 3.1.3.89). Catalysed by 5'-nucleotidase: VCM66_A0504; 5'/3'-nucleotidase: surE; 5'-deoxynucleotidase: VCM66_1902; 5'-nucleotidase / UDP-sugar diphosphatase: ushA.
  Deoxyguanosine <=> Guanine. Deoxyguanosine + Orthophosphate <=> Guanine + 2-Deoxy-D-ribose 1-phosphate (R01969, EC 2.4.2.1). Catalysed by purine-nucleoside phosphorylase: deoD-1, deoD-2.
  GTP <=> dGTP. GTP + Formate <=> dGTP + CO2 + H2O (R11633, EC 1.1.98.6). Catalysed by ribonucleoside-triphosphate reductase (formate): nrdD.
  Dihydrofolate <=> Folate. Dihydrofolate + NAD+ <=> Folate + NADH + H+ (R02235, EC 1.5.1.3). Catalysed by dihydrofolate reductase: folA.
  Folate <=> Tetrahydrofolate. Tetrahydrofolate + 2 NAD+ <=> Folate + 2 NADH + 2 H+ (R00937, EC 1.5.1.3). Catalysed by dihydrofolate reductase: folA.
  Tetrahydrofolate <=> 10-Formyltetrahydrofolate. 10-Formyltetrahydrofolate + H2O <=> Formate + Tetrahydrofolate (R00944, EC 3.5.1.10). Catalysed by formyltetrahydrofolate deformylase: purU (VCM66_1916).
  Folinic acid <=> 5,10-Methenyltetrahydrofolate. ATP + Folinic acid + H+ <=> ADP + Orthophosphate + 5,10-Methenyltetrahydrofolate (R02301, EC 6.3.3.2). Catalysed by 5-formyltetrahydrofolate cyclo-ligase: VCM66_2401.
  Tetrahydrofolate <=> 10-Formyltetrahydrofolate. L-Methionyl-tRNA + 10-Formyltetrahydrofolate <=> Tetrahydrofolate + N-Formylmethionyl-tRNA (R03940, EC 2.1.2.9). Catalysed by methionyl-tRNA formyltransferase: fmt (VCM66_0045).
  Tetrahydrofolate <=> 5,10-Methenyltetrahydrofolate. 5'-Phosphoribosylglycinamide + 5,10-Methenyltetrahydrofolate + H2O <=> 5'-Phosphoribosyl-N-formylglycinamide + Tetrahydrofolate (R04326, EC 2.1.2.2). Catalysed by phosphoribosylglycinamide formyltransferase 1: purN.
  Folate <=> Tetrahydrofolate. Tetrahydrofolate + 2 NADP+ <=> Folate + 2 NADPH + 2 H+ (R00940, EC 1.5.1.3). Catalysed by dihydrofolate reductase: folA.
  Dihydrofolate <=> Folate. Dihydrofolate + NADP+ <=> Folate + NADPH + H+ (R02236, EC 1.5.1.3). Catalysed by dihydrofolate reductase: folA.
  Thiosulfate <=> Sulfite. Thiosulfate + Cyanide ion <=> Sulfite + Thiocyanate (R01931, EC 2.8.1.1). Catalysed by thiosulfate/3-mercaptopyruvate sulfurtransferase: VCM66_A0578; thiosulfate sulfurtransferase: glpE (VCM66_0100); thiosulfate sulfurtransferase: pspE (VCM66_A0098).
  P1,P4-Bis(5'-adenosyl)tetraphosphate <=> ADP. P1,P4-Bis(5'-adenosyl)tetraphosphate + H2O <=> 2 ADP (R00125, EC 3.6.1.41). Catalysed by bis(5'-nucleosyl)-tetraphosphatase (symmetrical): apaH (VCM66_0426).
  AMP <=> Adenine. AMP + H2O <=> Adenine + D-Ribose 5-phosphate (R00182, EC 3.2.2.4). Catalysed by pyrimidine/purine-5'-nucleotide nucleosidase: VCM66_0856.
  Adenosine <=> Adenine. Adenosine + Orthophosphate <=> Adenine + alpha-D-Ribose 1-phosphate (R01561, EC 2.4.2.1). Catalysed by purine-nucleoside phosphorylase: deoD-1, deoD-2; purine-nucleoside/S-methyl-5'-thioadenosine phosphorylase / adenosine deaminase: VCM66_0668; purine/pyrimidine-nucleoside phosphorylase: VCM66_A0930.
  AMP <=> Adenine. AMP + Diphosphate <=> Adenine + 5-Phospho-alpha-D-ribose 1-diphosphate (R00190, EC 2.4.2.7). Catalysed by adenine phosphoribosyltransferase: apt (VCM66_1008).
  ATP <=> AMP. ATP + H2O <=> AMP + Diphosphate (R00087, EC 3.6.1.9). Catalysed by nucleoside triphosphate diphosphatase: mazG.
  ATP <=> 3',5'-Cyclic AMP. ATP <=> 3',5'-Cyclic AMP + Diphosphate (R00089, EC 4.6.1.1). Catalysed by adenylate cyclase, class 1: cyaA.
  3',5'-Cyclic AMP <=> AMP. 3',5'-Cyclic AMP + H2O <=> AMP (R00191, EC 3.1.4.53). Catalysed by 3',5'-cyclic-AMP phosphodiesterase: cpdA (VCM66_2356).
  ATP <=> dATP. dATP + Thioredoxin disulfide + H2O <=> ATP + Thioredoxin (R02014, EC 1.17.4.2). Catalysed by ribonucleoside-triphosphate reductase (thioredoxin): nrdD.
  dATP <=> dADP. dATP + Pyruvate <=> dADP + Phosphoenolpyruvate (R01138, EC 2.7.1.40). Catalysed by pyruvate kinase: pykF, pykA-1, pykA-2.
  dADP <=> dAMP. ATP + dAMP <=> ADP + dADP (R01547, EC 2.7.4.3). Catalysed by adenylate kinase: adk.
  dAMP <=> Deoxyadenosine. dAMP + H2O <=> Deoxyadenosine + Orthophosphate (R02088, EC 3.1.3.5, 3.1.3.89). Catalysed by 5'-nucleotidase: VCM66_A0504; 5'/3'-nucleotidase: surE; 5'-deoxynucleotidase: VCM66_1902; 5'-nucleotidase / UDP-sugar diphosphatase: ushA.
  Deoxyadenosine <=> Deoxyinosine. Deoxyadenosine + H2O <=> Deoxyinosine + Ammonia (R02556, EC 3.5.4.4). Catalysed by adenosine deaminase: add.
  Deoxyadenosine <=> Adenine. Deoxyadenosine + Orthophosphate <=> Adenine + 2-Deoxy-D-ribose 1-phosphate (R02557, EC 2.4.2.1). Catalysed by purine-nucleoside phosphorylase: deoD-1, deoD-2.
  ATP <=> dATP. ATP + Formate <=> dATP + CO2 + H2O (R11634, EC 1.1.98.6). Catalysed by ribonucleoside-triphosphate reductase (formate): nrdD.
  L-Methionine <=> L-Methionine S-oxide. L-Methionine + Thioredoxin disulfide + H2O <=> L-Methionine S-oxide + Thioredoxin (R02025, EC 1.8.4.14). Catalysed by L-methionine (R)-S-oxide reductase: VCM66_1441.
  Cob(I)yrinate a,c diamide <=> Adenosyl cobyrinate a,c diamide. Cob(I)yrinate a,c diamide + ATP <=> Adenosyl cobyrinate a,c diamide + Triphosphate (R05220, EC 2.5.1.17). Catalysed by cob(I)alamin adenosyltransferase: cobA.
  1-(5'-Phosphoribosyl)-5-amino-4-imidazolecarboxamide <=> 5-Amino-4-imidazolecarboxyamide. 1-(5'-Phosphoribosyl)-5-amino-4-imidazolecarboxamide + Diphosphate <=> 5-Amino-4-imidazolecarboxyamide + 5-Phospho-alpha-D-ribose 1-diphosphate (R04378, EC 2.4.2.7). Catalysed by adenine phosphoribosyltransferase: apt.
  IMP <=> Inosine. ATP + Inosine <=> ADP + IMP (R01131, EC 2.7.1.73). Catalysed by inosine kinase: gsk-1, gsk-2.
  Hypoxanthine <=> Deoxyinosine. Deoxyinosine + Orthophosphate <=> Hypoxanthine + 2-Deoxy-D-ribose 1-phosphate (R02748, EC 2.4.2.1). Catalysed by purine-nucleoside phosphorylase: deoD-1, deoD-2.
  IMP <=> Hypoxanthine. IMP + Diphosphate <=> Hypoxanthine + 5-Phospho-alpha-D-ribose 1-diphosphate (R01132, EC 2.4.2.8). Catalysed by hypoxanthine phosphoribosyltransferase: hpt.
  IMP <=> GMP. IMP + Ammonia + NADP+ <=> GMP + NADPH + H+ (R01134, EC 1.7.1.7). Catalysed by GMP reductase: guaC (VCM66_A0193).
  Dimethylallyl diphosphate <=> tRNA containing 6-isopentenyladenosine. Dimethylallyl diphosphate + tRNA adenine <=> Diphosphate + tRNA containing 6-isopentenyladenosine (R01122, EC 2.5.1.75). Catalysed by tRNA dimethylallyltransferase: miaA (VCM66_0330).

Name of this pathway: Metabolic pathways - Vibrio cholerae O1 M66-2
KEGG pathway vcm01100
